Pathway: Metabolic pathways - Nocardioides dokdonensis (part 4 of 8)
KEGG pathway ndk01100
Organism: Nocardioides dokdonensis (Prokaryotes > Bacteria > Actinomycetota > Nocardioides)
The steps and any description are KEGG's general ones. This genome's genes are matched to them by orthology.

## F420 biosynthesis, archaea (module M00378, partly present)
(3) New starting compound: (2S)-2-Phospholactate <=> (2S)-Lactyl-2-diphospho-5'-guanosine. (2S)-2-Phospholactate + GTP <=> (2S)-Lactyl-2-diphospho-5'-guanosine + Diphosphate (R09397, EC 2.7.7.68). Catalysed by 2-phospho-L-lactate/phosphoenolpyruvate guanylyltransferase: cofC_1 (I601_2494).
(4) (2S)-Lactyl-2-diphospho-5'-guanosine + 7,8-Didemethyl-8-hydroxy-5-deazariboflavin <=> Coenzyme F420-0. 7,8-Didemethyl-8-hydroxy-5-deazariboflavin + (2S)-Lactyl-2-diphospho-5'-guanosine <=> Coenzyme F420-0 + GMP (R09398, EC 2.7.8.28). Catalysed by LPPG:FO 2-phospho-L-lactate transferase: cofD (I601_0152).
(5) Coenzyme F420-0 <=> Coenzyme F420-1. Coenzyme F420-0 + GTP + L-Glutamate <=> Coenzyme F420-1 + GDP + Orthophosphate (R09399, EC 6.3.2.31). Catalysed by coenzyme F420-0:L-glutamate ligase / coenzyme F420-1:gamma-L-glutamate ligase: fbiB (I601_0153).
(6) Coenzyme F420-1 <=> Coenzyme F420. Coenzyme F420-1 + GTP + L-Glutamate <=> Coenzyme F420 + GDP + Orthophosphate (R09400, EC 6.3.2.34). Catalysed by coenzyme F420-0:L-glutamate ligase / coenzyme F420-1:gamma-L-glutamate ligase: fbiB.

## Phenylacetate degradation, phenylaxetate => acetyl-CoA/succinyl-CoA (module M00878, partly present)
(1) Phenylacetic acid <=> Phenylacetyl-CoA. Reaction R02539. No gene is listed for this step.
(2) Phenylacetyl-CoA <=> 2-(1,2-Epoxy-1,2-dihydrophenyl)acetyl-CoA. Phenylacetyl-CoA + Oxygen + NADPH + H+ <=> 2-(1,2-Epoxy-1,2-dihydrophenyl)acetyl-CoA + H2O + NADP+ (R09838, EC 1.14.13.149). Catalysed by ring-1,2-phenylacetyl-CoA epoxidase subunit PaaA: paaA (I601_1621); ring-1,2-phenylacetyl-CoA epoxidase subunit PaaB: paaB (I601_1622); ring-1,2-phenylacetyl-CoA epoxidase subunit PaaC: paaC (I601_1623); ring-1,2-phenylacetyl-CoA epoxidase subunit PaaD: paaD (I601_1624); ring-1,2-phenylacetyl-CoA epoxidase subunit PaaE: paaE_1 (I601_1625).
(3) 2-(1,2-Epoxy-1,2-dihydrophenyl)acetyl-CoA <=> 2-Oxepin-2(3H)-ylideneacetyl-CoA (R09837, EC 5.3.3.18). Catalysed by 2-(1,2-epoxy-1,2-dihydrophenyl)acetyl-CoA isomerase: paaG_2 (I601_2179), paaF_1 (I601_3297).
(4) 2-Oxepin-2(3H)-ylideneacetyl-CoA <=> 3-Oxo-5,6-dehydrosuberyl-CoA semialdehyde. Reaction R09836. No gene is listed for this step.
(5) 3-Oxo-5,6-dehydrosuberyl-CoA semialdehyde <=> 3-Oxo-5,6-dehydrosuberyl-CoA. Reaction R09820. No gene is listed for this step.
(6) 3-Oxo-5,6-dehydrosuberyl-CoA <=> 5-Carboxy-2-pentenoyl-CoA. 3-Oxo-5,6-dehydrosuberyl-CoA + CoA <=> 5-Carboxy-2-pentenoyl-CoA + Acetyl-CoA (R09839, EC 2.3.1.223). Catalysed by 2-(1,2-epoxy-1,2-dihydrophenyl)acetyl-CoA isomerase: paaG_2, paaF_1.
(7) 5-Carboxy-2-pentenoyl-CoA <=> (3S)-3-Hydroxyadipyl-CoA. 5-Carboxy-2-pentenoyl-CoA + H2O <=> (3S)-3-Hydroxyadipyl-CoA (R06942, EC 4.2.1.17). Catalysed by enoyl-CoA hydratase: echA8_3; 3-hydroxyacyl-CoA dehydrogenase / enoyl-CoA hydratase / 3-hydroxybutyryl-CoA epimerase: fadJ.
(8) (3S)-3-Hydroxyadipyl-CoA <=> 3-Oxoadipyl-CoA. (3S)-3-Hydroxyadipyl-CoA + NAD+ <=> 3-Oxoadipyl-CoA + NADH + H+ (R06941, EC 1.1.1.157, 1.1.1.35). Catalysed by 3-hydroxybutyryl-CoA dehydrogenase: fadB2_1 (I601_0852), fadB2_2 (I601_3903); 3-hydroxyacyl-CoA dehydrogenase / enoyl-CoA hydratase / 3-hydroxybutyryl-CoA epimerase: fadJ.
(9) 3-Oxoadipyl-CoA <=> Succinyl-CoA. Succinyl-CoA + Acetyl-CoA <=> CoA + 3-Oxoadipyl-CoA (R00829, EC 2.3.1.16). Catalysed by acetyl-CoA acyltransferase: pcaF_1, fadA_5, paaJ.

## Pyrimidine deoxyribonucleotide biosynthesis, UDP => dTTP (module M00938, partly present)
(1) UDP <=> dUDP. Reaction R02018 (nrdJ), as in step 7 of module M00053.
(2) dUDP <=> dUTP. Reaction R02331 (ndkA), as in step 8 of module M00053.
(3) dUTP <=> dUMP. dUTP + H2O <=> dUMP + Diphosphate (R02100, EC 3.6.1.23). Catalysed by dUTP diphosphatase: dut (I601_3589).
(4) dUMP <=> dTMP. dUMP + 5,10-Methylenetetrahydrofolate <=> Dihydrofolate + dTMP (R02101, EC 2.1.1.45). Catalysed by thymidylate synthase: thyA (I601_2889).
(5) dTMP <=> dTDP. ATP + dTMP <=> ADP + dTDP (R02094, EC 2.7.4.9). Catalysed by dTMP kinase: tmk_1 (I601_1584).
(6) dTDP <=> dTTP. ATP + dTDP <=> ADP + dTTP (R02093, EC 2.7.4.6). Catalysed by nucleoside-diphosphate kinase: ndkA.

## Thiamine biosynthesis, prokaryotes, AIR (+ DXP/glycine) => TMP/TPP (module M00895, partly present)
(1) Sulfur-carrier protein <=> Adenylyl-[sulfur-carrier protein]. Reaction R07459. No gene is listed for this step.
(2) Adenylyl-[sulfur-carrier protein] <=> Thiocarboxy-[sulfur-carrier protein]. Reaction R07461. No gene is listed for this step.
(3) New starting compound: Glycine <=> Iminoglycine. Glycine + Oxygen <=> Iminoglycine + Hydrogen peroxide (R07463, EC 1.4.3.19). Catalysed by glycine oxidase: thiO (I601_2047).
(4) 1-Deoxy-D-xylulose 5-phosphate + Iminoglycine + Thiocarboxy-[sulfur-carrier protein] <=> 2-[(2R,5Z)-2-Carboxy-4-methylthiazol-5(2H)-ylidene]ethyl phosphate. 1-Deoxy-D-xylulose 5-phosphate + Iminoglycine + Thiocarboxy-[sulfur-carrier protein] <=> 2-[(2R,5Z)-2-Carboxy-4-methylthiazol-5(2H)-ylidene]ethyl phosphate + Sulfur-carrier protein + 2 H2O (R10247, EC 2.8.1.10). Catalysed by thiazole synthase: thiG (I601_2049).
(5) 2-[(2R,5Z)-2-Carboxy-4-methylthiazol-5(2H)-ylidene]ethyl phosphate <=> 2-(2-Carboxy-4-methylthiazol-5-yl)ethyl phosphate. Reaction R09977. No gene is listed for this step.
(6) New starting compound: Aminoimidazole ribotide <=> 4-Amino-2-methyl-5-(phosphooxymethyl)pyrimidine. Aminoimidazole ribotide + S-Adenosyl-L-methionine <=> 4-Amino-2-methyl-5-(phosphooxymethyl)pyrimidine + 5'-Deoxyadenosine + L-Methionine + Formate + CO (R03472, EC 4.1.99.17). Catalysed by phosphomethylpyrimidine synthase: thiC (I601_2052).
(7) 4-Amino-2-methyl-5-(phosphooxymethyl)pyrimidine <=> 4-Amino-5-hydroxymethyl-2-methylpyrimidine diphosphate. ATP + 4-Amino-2-methyl-5-(phosphooxymethyl)pyrimidine <=> ADP + 4-Amino-5-hydroxymethyl-2-methylpyrimidine diphosphate (R04509, EC 2.7.4.7). Catalysed by hydroxymethylpyrimidine/phosphomethylpyrimidine kinase: thiD (I601_2051).
(8) 4-Amino-5-hydroxymethyl-2-methylpyrimidine diphosphate + 2-(2-Carboxy-4-methylthiazol-5-yl)ethyl phosphate <=> Thiamin monophosphate. 4-Amino-5-hydroxymethyl-2-methylpyrimidine diphosphate + 2-(2-Carboxy-4-methylthiazol-5-yl)ethyl phosphate <=> Thiamin monophosphate + Diphosphate + CO2 (R10712, EC 2.5.1.3). Catalysed by thiamine-phosphate pyrophosphorylase: thiE (I601_2046), I601_2050.
(9) Thiamin monophosphate <=> Thiamin diphosphate. ATP + Thiamin monophosphate <=> ADP + Thiamin diphosphate (R00617, EC 2.7.4.16). Catalysed by thiamine-monophosphate kinase: thiL (I601_2506).

## Trehalose biosynthesis, D-glucose-1P => trehalose (module M00565, partly present)
(1) D-Glucose 1-phosphate <=> ADP-glucose. ATP + D-Glucose 1-phosphate <=> Diphosphate + ADP-glucose (R00948, EC 2.7.7.27). Catalysed by glucose-1-phosphate adenylyltransferase: glgC (I601_0411).
(2) ADP-glucose <=> Amylose. Reaction R02421. No gene is listed for this step.
(3) Amylose <=> Starch (R02110, EC 2.4.1.18). Catalysed by 1,4-alpha-glucan branching enzyme: glgB (I601_3880).
(4) Starch <=> Maltodextrin. Starch + n H2O <=> (n+1) Maltodextrin (R11261, EC 3.2.1.68). Catalysed by isoamylase: glgX_1 (I601_1482), glgX_2 (I601_3874).
(5) Maltodextrin <=> 1-alpha-D-[(1->4)-alpha-D-Glucosyl](n-1)-alpha-D-glucopyranoside (R01824, EC 5.4.99.15). Catalysed by (1->4)-alpha-D-glucan 1-alpha-D-glucosylmutase: treY (I601_1481).
(6) 1-alpha-D-[(1->4)-alpha-D-Glucosyl](n-1)-alpha-D-glucopyranoside <=> alpha,alpha-Trehalose. 1-alpha-D-[(1->4)-alpha-D-Glucosyl](n-1)-alpha-D-glucopyranoside + H2O <=> alpha,alpha-Trehalose + Maltodextrin (R11256, EC 3.2.1.141). Catalysed by maltooligosyltrehalose trehalohydrolase: treZ (I601_1480).

## NAD biosynthesis, tryptophan => quinolinate => NAD (module M00912, partly present)
(1) L-Tryptophan <=> L-Formylkynurenine. L-Tryptophan + Oxygen <=> L-Formylkynurenine (R00678, EC 1.13.11.11). Catalysed by tryptophan 2,3-dioxygenase: kynA (I601_2200).
(2) L-Formylkynurenine <=> L-Kynurenine. Reaction R01959. No gene is listed for this step.
(3) L-Kynurenine <=> 3-Hydroxy-L-kynurenine. Reaction R01960. No gene is listed for this step.
(4) 3-Hydroxy-L-kynurenine <=> 3-Hydroxyanthranilate. 3-Hydroxy-L-kynurenine + H2O <=> 3-Hydroxyanthranilate + L-Alanine (R02668, EC 3.7.1.3). Catalysed by kynureninase: kynU (I601_2443).
(5) 3-Hydroxyanthranilate <=> 2-Amino-3-carboxymuconate semialdehyde. Reaction R02665. No gene is listed for this step.
(6) 2-Amino-3-carboxymuconate semialdehyde <=> Quinolinate. Quinolinate + H2O <=> 2-Amino-3-carboxymuconate semialdehyde (R04293). Non-enzymatic.
(7) Quinolinate <=> Nicotinate D-ribonucleotide. Reaction R03348 (nadC), as in step 3 of module M00115.
(8) Nicotinate D-ribonucleotide <=> Deamino-NAD+. Reaction R03005 (nadD), as in step 4 of module M00115.
(9) Deamino-NAD+ <=> NAD+. Reaction R00257 (nadE), as in step 5 of module M00115.

## Tyrosine degradation, tyrosine => homogentisate (module M00044, partly present)
(1) L-Tyrosine <=> 3-(4-Hydroxyphenyl)pyruvate. L-Tyrosine + 2-Oxoglutarate <=> 3-(4-Hydroxyphenyl)pyruvate + L-Glutamate (R00734, EC 2.6.1.9). Catalysed by histidinol-phosphate aminotransferase: pat, hisC.
(2) 3-(4-Hydroxyphenyl)pyruvate <=> Homogentisate. 3-(4-Hydroxyphenyl)pyruvate + Oxygen <=> Homogentisate + CO2 (R02521, EC 1.13.11.27). Catalysed by 4-hydroxyphenylpyruvate dioxygenase: hpd (I601_2298).
(3) Homogentisate <=> 4-Maleylacetoacetate. Homogentisate + Oxygen <=> 4-Maleylacetoacetate (R02519, EC 1.13.11.5). Catalysed by homogentisate 1,2-dioxygenase: I601_0758.
(4) 4-Maleylacetoacetate <=> 4-Fumarylacetoacetate. Reaction R03181. No gene is listed for this step.
(5) 4-Fumarylacetoacetate <=> Acetoacetate + Fumarate. Acetoacetate + Fumarate <=> 4-Fumarylacetoacetate + H2O (R01364, EC 3.7.1.2). Catalysed by fumarylacetoacetase: I601_0760.

## Pantothenate biosynthesis, valine/L-aspartate => pantothenate (module M00119, partly present)
(1) L-Valine <=> 3-Methyl-2-oxobutanoic acid. Reaction R01214 (ilvE, dat), as in step 5 of module M00019.
(2) 3-Methyl-2-oxobutanoic acid <=> 2-Dehydropantoate. 5,10-Methylenetetrahydrofolate + 3-Methyl-2-oxobutanoic acid + H2O <=> Tetrahydrofolate + 2-Dehydropantoate (R01226, EC 2.1.2.11). Catalysed by 3-methyl-2-oxobutanoate hydroxymethyltransferase: panB (I601_2781).
(3) 2-Dehydropantoate <=> (R)-Pantoate. Reaction R02472. No gene is listed for this step.
(4) New starting compound: L-Aspartate <=> beta-Alanine. L-Aspartate <=> beta-Alanine + CO2 (R00489, EC 4.1.1.11). Catalysed by aspartate 1-decarboxylase: panD (I601_1683).
(5) (R)-Pantoate + beta-Alanine <=> Pantothenate. ATP + (R)-Pantoate + beta-Alanine <=> AMP + Diphosphate + Pantothenate (R02473, EC 6.3.2.1). Catalysed by pantoate--beta-alanine ligase: panC (I601_1682).

## Molybdenum cofactor biosynthesis, GTP => molybdenum cofactor (module M00880, partly present)
(1) GTP <=> (8S)-3',8-Cyclo-7,8-dihydroguanosine 5'-triphosphate. GTP + S-Adenosyl-L-methionine + Reduced acceptor <=> (8S)-3',8-Cyclo-7,8-dihydroguanosine 5'-triphosphate + 5'-Deoxyadenosine + L-Methionine + Acceptor (R09394, EC 4.1.99.22). Catalysed by GTP 3',8-cyclase: moaA (I601_3391).
(2) (8S)-3',8-Cyclo-7,8-dihydroguanosine 5'-triphosphate <=> Precursor Z. (8S)-3',8-Cyclo-7,8-dihydroguanosine 5'-triphosphate + H2O <=> Precursor Z + Diphosphate (R11372, EC 4.6.1.17). Catalysed by cyclic pyranopterin monophosphate synthase: moaC2 (I601_0665).
(3) Precursor Z <=> Molybdopterin. Precursor Z + 2 Thiocarboxy-[sulfur-carrier protein] <=> Molybdopterin + 2 Sulfur-carrier protein (R09395, EC 2.8.1.12). Catalysed by molybdopterin synthase catalytic subunit: moaE1 (I601_0050).
(4) Molybdopterin <=> Adenylated molybdopterin. Reaction R09726. No gene is listed for this step.
(5) Adenylated molybdopterin <=> Molybdoenzyme molybdenum cofactor. Adenylated molybdopterin + Molybdate <=> Molybdoenzyme molybdenum cofactor + AMP + H2O (R09735, EC 2.10.1.1). Catalysed by molybdopterin molybdotransferase: moeA (I601_0666).

## Adenine ribonucleotide degradation, AMP => Urate (module M00958, partly present)
(1) AMP <=> IMP. Reaction R00181. No gene is listed for this step.
(2) IMP <=> Inosine. IMP + H2O <=> Inosine + Orthophosphate (R01126, EC 3.1.3.5). Catalysed by 5'-nucleotidase: yhcR (I601_2900), I601_2901; 5'-nucleotidase: nagD (I601_2212).
(3) From the substrate of step 1: AMP <=> Adenosine. AMP + H2O <=> Adenosine + Orthophosphate (R00183, EC 3.1.3.5). Catalysed by 5'-nucleotidase: yhcR, I601_2901; 5'-nucleotidase: nagD.
(4) Adenosine <=> Inosine. Adenosine + H2O <=> Inosine + Ammonia (R01560, EC 3.5.4.4). Catalysed by adenosine deaminase: I601_0237, add2_1 (I601_0743); purine-nucleoside/S-methyl-5'-thioadenosine phosphorylase / adenosine deaminase: yfiH (I601_2736).
(5) Inosine <=> Hypoxanthine. Inosine + Orthophosphate <=> Hypoxanthine + alpha-D-Ribose 1-phosphate (R01863, EC 2.4.2.1). Catalysed by purine-nucleoside phosphorylase: punA (I601_0225); purine-nucleoside/S-methyl-5'-thioadenosine phosphorylase / adenosine deaminase: yfiH.
(6) Hypoxanthine <=> Xanthine. Reaction R01768 or R01769. No gene is listed for this step.
(7) Xanthine <=> Urate. Reaction R02103 or R02107. No gene is listed for this step.

## CDP-Abe biosynthesis, Glc-1P => CDP-Abe (module M01030, partly present)
(1) D-Glucose 1-phosphate <=> CDP-glucose. CTP + D-Glucose 1-phosphate <=> Diphosphate + CDP-glucose (R00956, EC 2.7.7.33). Catalysed by glucose-1-phosphate cytidylyltransferase: rfbF (I601_0096).
(2) CDP-glucose <=> CDP-4-dehydro-6-deoxy-D-glucose. CDP-glucose <=> CDP-4-dehydro-6-deoxy-D-glucose + H2O (R02426, EC 4.2.1.45). Catalysed by CDP-glucose 4,6-dehydratase: rfbG (I601_0091).
(3) CDP-4-dehydro-6-deoxy-D-glucose <=> CDP-4-dehydro-3,6-dideoxy-D-glucose. CDP-4-dehydro-3,6-dideoxy-D-glucose + NAD+ + H2O <=> CDP-4-dehydro-6-deoxy-D-glucose + NADH + H+ (R03391, EC 1.17.1.1). Catalysed by CDP-4-dehydro-6-deoxyglucose reductase, E1: arnB (I601_0599). Alternatively: CDP-4-dehydro-3,6-dideoxy-D-glucose + NADP+ + H2O <=> CDP-4-dehydro-6-deoxy-D-glucose + NADPH + H+ (R03392, EC 1.17.1.1). Catalysed by CDP-4-dehydro-6-deoxyglucose reductase, E1: arnB.
(4) CDP-4-dehydro-3,6-dideoxy-D-glucose <=> CDP-abequose. Reaction R08711. No gene is listed for this step.

## Galactofuranan biosynthesis, decaprenyl phosphate + UDP-GlcNAc (+ dTDP-Rha/UDP-Galf) => GL-5 (module M00888, partly present)
(1) Decaprenol phosphate + UDP-N-acetyl-D-glucosamine <=> GlcNAc-pyrophosphoryldecaprenol. UDP-N-acetyl-D-glucosamine + Decaprenol phosphate <=> UMP + GlcNAc-pyrophosphoryldecaprenol (R12075, EC 2.7.8.35). Catalysed by UDP-GlcNAc:undecaprenyl-phosphate/decaprenyl-phosphate GlcNAc-1-phosphate transferase: wecA_2 (I601_3933).
(2) GlcNAc-pyrophosphoryldecaprenol + dTDP-L-rhamnose <=> Rhamnosyl-N-acetyl-glucosaminyl-decaprenyl diphosphate. Reaction R12077. No gene is listed for this step.
(3) Rhamnosyl-N-acetyl-glucosaminyl-decaprenyl diphosphate + UDP-alpha-D-galactofuranose <=> Glycolipid 3. UDP-alpha-D-galactofuranose + Rhamnosyl-N-acetyl-glucosaminyl-decaprenyl diphosphate <=> UDP + Glycolipid 3 (R12078, EC 2.4.1.287). Catalysed by rhamnopyranosyl-N-acetylglucosaminyl-diphospho-decaprenol beta-1,3/1,4-galactofuranosyltransferase: glfT2_2 (I601_0162), glfT1 (I601_0163).
(4) Glycolipid 3 <=> Glycolipid 4. UDP-alpha-D-galactofuranose + Glycolipid 3 <=> UDP + Glycolipid 4 (R12079, EC 2.4.1.287). Catalysed by rhamnopyranosyl-N-acetylglucosaminyl-diphospho-decaprenol beta-1,3/1,4-galactofuranosyltransferase: glfT2_2, glfT1.
(5) Glycolipid 4 <=> Glycolipid 5. UDP-alpha-D-galactofuranose + Glycolipid 4 <=> UDP + Glycolipid 5 (R12080, EC 2.4.1.288). Catalysed by galactofuranosylgalactofuranosylrhamnosyl-N-acetylglucosaminyl-diphospho-decaprenol beta-1,5/1,6-galactofuranosyltransferase: glfT2_1 (I601_0160).

## Phenylalanine biosynthesis, chorismate => phenylpyruvate => phenylalanine (module M00024, partly present)
(1) Chorismate <=> Prephenate (R01715, EC 5.4.99.5). Catalysed by chorismate mutase: aroH_2 (I601_3092).
(2) Prephenate <=> Phenylpyruvate. Prephenate <=> Phenylpyruvate + H2O + CO2 (R01373, EC 4.2.1.51). Catalysed by prephenate dehydratase: pheA (I601_1388).
(3) Phenylpyruvate <=> L-Phenylalanine. L-Phenylalanine + 2-Oxoglutarate <=> Phenylpyruvate + L-Glutamate (R00694, EC 2.6.1.9). Catalysed by histidinol-phosphate aminotransferase: pat, hisC.

## GABA (gamma-Aminobutyrate) shunt (module M00027, partly present)
(1) L-Glutamate <=> 4-Aminobutanoate. Reaction R00261. No gene is listed for this step.
(2) 4-Aminobutanoate <=> Succinate semialdehyde. 4-Aminobutanoate + 2-Oxoglutarate <=> Succinate semialdehyde + L-Glutamate (R01648, EC 2.6.1.19). Catalysed by 4-aminobutyrate aminotransferase / (S)-3-amino-2-methylpropionate transaminase / 5-aminovalerate transaminase: davT_1 (I601_2590), davT_2 (I601_2861).
(3) Succinate semialdehyde <=> Succinate. Succinate semialdehyde + NAD+ + H2O <=> Succinate + NADH + H+ (R00713, EC 1.2.1.16). Catalysed by succinate-semialdehyde dehydrogenase / glutarate-semialdehyde dehydrogenase: gabD2_1 (I601_0324), gabD2_2 (I601_0545), gabD_1 (I601_1157), gabD1 (I601_1601), gabD_2 (I601_2862). Alternatively: Succinate semialdehyde + NADP+ + H2O <=> Succinate + NADPH + H+ (R00714, EC 1.2.1.16, 1.2.1.79). Catalysed by succinate-semialdehyde dehydrogenase / glutarate-semialdehyde dehydrogenase: gabD2_1, gabD2_2, gabD_1, gabD1, gabD_2.

## Histidine degradation, histidine => N-formiminoglutamate => glutamate (module M00045, partly present)
(1) L-Histidine <=> Urocanate. L-Histidine <=> Urocanate + Ammonia (R01168, EC 4.3.1.3). Catalysed by histidine ammonia-lyase: hutH (I601_0630).
(2) Urocanate <=> 4-Imidazolone-5-propanoate. 4-Imidazolone-5-propanoate <=> Urocanate + H2O (R02914, EC 4.2.1.49). Catalysed by urocanate hydratase: hutU (I601_0629).
(3) 4-Imidazolone-5-propanoate <=> N-Formimino-L-glutamate. 4-Imidazolone-5-propanoate + H2O <=> N-Formimino-L-glutamate (R02288, EC 3.5.2.7). Catalysed by imidazolonepropionase: hutI (I601_0965).
(4) N-Formimino-L-glutamate <=> N-Formyl-L-glutamate. Reaction R02286. No gene is listed for this step.
(5) N-Formyl-L-glutamate <=> L-Glutamate. Reaction R00525. No gene is listed for this step.

## Assimilatory sulfate reduction, sulfate => H2S (module M00176, partly present)
(1) Sulfate <=> Adenylyl sulfate. ATP + Sulfate <=> Diphosphate + Adenylyl sulfate (R00529, EC 2.7.7.4). Catalysed by sulfate adenylyltransferase subunit 1: cysNC (I601_1772); sulfate adenylyltransferase subunit 2: cysD (I601_1773).
(2) Adenylyl sulfate <=> 3'-Phosphoadenylyl sulfate. Reaction R00509. No gene is listed for this step.
(3) 3'-Phosphoadenylyl sulfate <=> Sulfite. Thioredoxin + 3'-Phosphoadenylyl sulfate <=> Thioredoxin disulfide + Sulfite + Adenosine 3',5'-bisphosphate (R02021, EC 1.8.4.8). Catalysed by phosphoadenosine phosphosulfate reductase: cysH (I601_2928).
(4) Sulfite <=> Hydrogen sulfide. Hydrogen sulfide + 6 Oxidized ferredoxin + 3 H2O <=> Sulfite + 6 Reduced ferredoxin + 6 H+ (R00859, EC 1.8.7.1). Catalysed by sulfite reductase (ferredoxin): sir (I601_2930).

## Isoleucine biosynthesis, pyruvate => 2-oxobutanoate (module M00535, partly present)
(1) Pyruvate <=> (R)-2-Methylmalate. Reaction R07399. No gene is listed for this step.
(2) (R)-2-Methylmalate <=> 2-Methylmaleate. (R)-2-Methylmalate <=> 2-Methylmaleate + H2O (R03896, EC 4.2.1.35). Catalysed by 3-isopropylmalate/(R)-2-methylmalate dehydratase large subunit: leuC; 3-isopropylmalate/(R)-2-methylmalate dehydratase small subunit: leuD.
(3) 2-Methylmaleate <=> D-erythro-3-Methylmalate. 2-Methylmaleate + H2O <=> D-erythro-3-Methylmalate (R03898, EC 4.2.1.35). Catalysed by 3-isopropylmalate/(R)-2-methylmalate dehydratase large subunit: leuC; 3-isopropylmalate/(R)-2-methylmalate dehydratase small subunit: leuD.
(4) D-erythro-3-Methylmalate <=> 2-Oxobutanoate. 2-Oxobutanoate + CO2 + NADH + H+ <=> D-erythro-3-Methylmalate + NAD+ (R00994, EC 1.1.1.85). Catalysed by 3-isopropylmalate dehydrogenase: leuB.

## Galactose degradation, Leloir pathway, galactose => alpha-D-glucose-1P (module M00632, partly present)
(1) D-Galactose <=> alpha-D-Galactose (R10619, EC 5.1.3.3). Catalysed by aldose 1-epimerase: galM (I601_3045).
(2) alpha-D-Galactose <=> alpha-D-Galactose 1-phosphate. ATP + alpha-D-Galactose <=> ADP + alpha-D-Galactose 1-phosphate (R01092, EC 2.7.1.6). Catalysed by galactokinase: galK (I601_3353).
(3) alpha-D-Galactose 1-phosphate + UDP-glucose <=> UDP-alpha-D-galactose + D-Glucose 1-phosphate. Reaction R00955. No gene is listed for this step.
(4) UDP-alpha-D-galactose <=> UDP-glucose. Reaction R00291 (galE_1, I601_1356, galE_2), as in step 1 of module M01004.

## Thiamine salvage pathway, HMP/HET => TMP (module M00899, partly present)
(1) 5-(2-Hydroxyethyl)-4-methylthiazole <=> 4-Methyl-5-(2-phosphooxyethyl)thiazole. Reaction R04448. No gene is listed for this step.
(2) New starting compound: 4-Amino-5-hydroxymethyl-2-methylpyrimidine <=> 4-Amino-2-methyl-5-(phosphooxymethyl)pyrimidine. ATP + 4-Amino-5-hydroxymethyl-2-methylpyrimidine <=> ADP + 4-Amino-2-methyl-5-(phosphooxymethyl)pyrimidine (R03471, EC 2.7.1.49). Catalysed by hydroxymethylpyrimidine/phosphomethylpyrimidine kinase: thiD.
(3) 4-Amino-2-methyl-5-(phosphooxymethyl)pyrimidine <=> 4-Amino-5-hydroxymethyl-2-methylpyrimidine diphosphate. Reaction R04509 (thiD), as in step 7 of module M00895.
(4) 4-Amino-5-hydroxymethyl-2-methylpyrimidine diphosphate + 4-Methyl-5-(2-phosphooxyethyl)thiazole <=> Thiamin monophosphate. 4-Amino-5-hydroxymethyl-2-methylpyrimidine diphosphate + 4-Methyl-5-(2-phosphooxyethyl)thiazole <=> Diphosphate + Thiamin monophosphate (R03223, EC 2.5.1.3). Catalysed by thiamine-phosphate pyrophosphorylase: thiE, I601_2050.

## GABA biosynthesis, eukaryotes, putrescine => GABA (module M00135, partly present)
(1) Putrescine <=> N-Acetylputrescine. Reaction R01156. No gene is listed for this step.
(2) N-Acetylputrescine <=> N4-Acetylaminobutanal. N-Acetylputrescine + H2O + Oxygen <=> N4-Acetylaminobutanal + Ammonia + Hydrogen peroxide (R04025, EC 1.4.3.4). Catalysed by monoamine oxidase: puo_1 (I601_0540), puo_2 (I601_2810).
(3) N4-Acetylaminobutanal <=> 4-Acetamidobutanoate. N4-Acetylaminobutanal + NAD+ + H2O <=> 4-Acetamidobutanoate + NADH + H+ (R05050, EC 1.2.1.3). Catalysed by aldehyde dehydrogenase (NAD+): aldA (I601_0232), geoB (I601_0325), ald_1 (I601_0647), I601_0648.
(4) 4-Acetamidobutanoate <=> 4-Aminobutanoate. Reaction R01987. No gene is listed for this step.

## Acylglycerol degradation (module M00098, partly present)
(1) Triacylglycerol <=> 1,2-Diacyl-sn-glycerol. Triacylglycerol + H2O <=> 1,2-Diacyl-sn-glycerol + Fatty acid (R02250, EC 3.1.1.3). Catalysed by triacylglycerol lipase: estB (I601_1793), I601_2059.
(2) 1,2-Diacyl-sn-glycerol <=> 1-Acylglycerol. 1,2-Diacyl-sn-glycerol + H2O <=> 1-Acylglycerol + Fatty acid (R02687, EC 3.1.1.3). Catalysed by triacylglycerol lipase: estB, I601_2059.
(3) 1-Acylglycerol <=> Glycerol. Reaction R01351. No gene is listed for this step.

## Dissimilatory nitrate reduction, nitrate => ammonia (module M00530, partly present)
(1) Nitrate <=> Nitrite. Nitrite + Acceptor + H2O <=> Nitrate + Reduced acceptor (R00798, EC 1.7.99.-). Catalysed by nitrate reductase / nitrite oxidoreductase, alpha subunit: narG (I601_3631); nitrate reductase / nitrite oxidoreductase, beta subunit: narY (I601_3630); nitrate reductase gamma subunit: narX_1 (I601_3628). Alternatively: Nitrate + Hydroquinone <=> Nitrite + Quinone + H2O (R09497, EC 1.7.5.1). Catalysed by nitrate reductase / nitrite oxidoreductase, alpha subunit: narG; nitrate reductase / nitrite oxidoreductase, beta subunit: narY; nitrate reductase gamma subunit: narX_1.
(2) Nitrite <=> Ammonia. Reaction R00787 or R05712. No gene is listed for this step.

## Glycogen degradation, glycogen => glucose-6P (module M00855, partly present)
(1) Starch <=> D-Glucose 1-phosphate. Starch + Orthophosphate <=> Amylose + D-Glucose 1-phosphate (R02111, EC 2.4.1.1). Catalysed by glycogen phosphorylase: malP (I601_3875).
(2) D-Glucose 1-phosphate <=> D-Glucose 6-phosphate (R08639, EC 5.4.2.2). Catalysed by phosphoglucomutase: pgm.

## Guanine ribonucleotide degradation, GMP => Urate (module M00959, partly present)
(1) GMP <=> Guanosine. GMP + H2O <=> Guanosine + Orthophosphate (R01227, EC 3.1.3.5). Catalysed by 5'-nucleotidase: yhcR, I601_2901; 5'-nucleotidase: nagD.
(2) Guanosine <=> Guanine. Guanosine + Orthophosphate <=> Guanine + alpha-D-Ribose 1-phosphate (R02147, EC 2.4.2.1). Catalysed by purine-nucleoside phosphorylase: punA; purine-nucleoside/S-methyl-5'-thioadenosine phosphorylase / adenosine deaminase: yfiH.
(3) Guanine <=> Xanthine. Reaction R01676. No gene is listed for this step.
(4) Xanthine <=> Urate. Reaction R02103 or R02107. No gene is listed for this step.

## Further reactions
* Acetoacetyl-[acp] <=> (3R)-3-Hydroxybutanoyl-[acyl-carrier protein]. (3R)-3-Hydroxybutanoyl-[acyl-carrier protein] + NADP+ <=> Acetoacetyl-[acp] + NADPH + H+ (R04533, EC 1.1.1.100). Catalysed by 3-oxoacyl-[acyl-carrier protein] reductase: kduD (I601_0591), fabG3_1 (I601_0617), novJ (I601_2288), fabG_9 (I601_3219), fabG1 (I601_3387), fabG_10 (I601_3533).
* But-2-enoyl-[acyl-carrier protein] <=> Butyryl-[acp]. Butyryl-[acp] + NADP+ <=> But-2-enoyl-[acyl-carrier protein] + NADPH + H+ (R04430, EC 1.3.1.104). Catalysed by enoyl-[acyl-carrier protein] reductase III: fabL (I601_1166).
* Butyryl-[acp] + Malonyl-[acyl-carrier protein] <=> 3-Oxohexanoyl-[acp]. Butyryl-[acp] + Malonyl-[acyl-carrier protein] <=> 3-Oxohexanoyl-[acp] + CO2 + Acyl-carrier protein (R04952, EC 2.3.1.179). Catalysed by 3-oxoacyl-[acyl-carrier-protein] synthase II: fabF.
* 3-Oxohexanoyl-[acp] <=> (3R)-3-Hydroxyhexanoyl-[acyl-carrier protein]. (3R)-3-Hydroxyhexanoyl-[acyl-carrier protein] + NADP+ <=> 3-Oxohexanoyl-[acp] + NADPH + H+ (R04953, EC 1.1.1.100). Catalysed by 3-oxoacyl-[acyl-carrier protein] reductase: kduD, fabG3_1, novJ, fabG_9, fabG1, fabG_10.
* trans-Hex-2-enoyl-[acp] <=> Hexanoyl-[acp]. Hexanoyl-[acp] + NADP+ <=> trans-Hex-2-enoyl-[acp] + NADPH + H+ (R04956, EC 1.3.1.104). Catalysed by enoyl-[acyl-carrier protein] reductase III: fabL.
* Hexanoyl-[acp] + Malonyl-[acyl-carrier protein] <=> 3-Oxooctanoyl-[acp]. Hexanoyl-[acp] + Malonyl-[acyl-carrier protein] <=> 3-Oxooctanoyl-[acp] + CO2 + Acyl-carrier protein (R04957, EC 2.3.1.179). Catalysed by 3-oxoacyl-[acyl-carrier-protein] synthase II: fabF.
* 3-Oxooctanoyl-[acp] <=> (3R)-3-Hydroxyoctanoyl-[acyl-carrier protein]. (3R)-3-Hydroxyoctanoyl-[acyl-carrier protein] + NADP+ <=> 3-Oxooctanoyl-[acp] + NADPH + H+ (R04536, EC 1.1.1.100). Catalysed by 3-oxoacyl-[acyl-carrier protein] reductase: kduD, fabG3_1, novJ, fabG_9, fabG1, fabG_10.
* trans-Oct-2-enoyl-[acp] <=> Octanoyl-[acp]. Octanoyl-[acp] + NADP+ <=> trans-Oct-2-enoyl-[acp] + NADPH + H+ (R04959, EC 1.3.1.104). Catalysed by enoyl-[acyl-carrier protein] reductase III: fabL.
* Octanoyl-[acp] + Malonyl-[acyl-carrier protein] <=> 3-Oxodecanoyl-[acp]. Octanoyl-[acp] + Malonyl-[acyl-carrier protein] <=> 3-Oxodecanoyl-[acp] + CO2 + Acyl-carrier protein (R04960, EC 2.3.1.179). Catalysed by 3-oxoacyl-[acyl-carrier-protein] synthase II: fabF.
* 3-Oxodecanoyl-[acp] <=> (3R)-3-Hydroxydecanoyl-[acyl-carrier protein]. (3R)-3-Hydroxydecanoyl-[acyl-carrier protein] + NADP+ <=> 3-Oxodecanoyl-[acp] + NADPH (R04534, EC 1.1.1.100). Catalysed by 3-oxoacyl-[acyl-carrier protein] reductase: kduD, fabG3_1, novJ, fabG_9, fabG1, fabG_10.
* trans-Dec-2-enoyl-[acp] <=> Decanoyl-[acp]. Decanoyl-[acp] + NADP+ <=> trans-Dec-2-enoyl-[acp] + NADPH + H+ (R04962, EC 1.3.1.104). Catalysed by enoyl-[acyl-carrier protein] reductase III: fabL.
* Decanoyl-[acp] + Malonyl-[acyl-carrier protein] <=> 3-Oxododecanoyl-[acp]. Decanoyl-[acp] + Malonyl-[acyl-carrier protein] <=> 3-Oxododecanoyl-[acp] + CO2 + Acyl-carrier protein (R04963, EC 2.3.1.179). Catalysed by 3-oxoacyl-[acyl-carrier-protein] synthase II: fabF.
* 3-Oxododecanoyl-[acp] <=> (3R)-3-Hydroxydodecanoyl-[acyl-carrier protein]. (3R)-3-Hydroxydodecanoyl-[acyl-carrier protein] + NADP+ <=> 3-Oxododecanoyl-[acp] + NADPH + H+ (R04964, EC 1.1.1.100). Catalysed by 3-oxoacyl-[acyl-carrier protein] reductase: kduD, fabG3_1, novJ, fabG_9, fabG1, fabG_10.
* trans-Dodec-2-enoyl-[acp] <=> Dodecanoyl-[acyl-carrier protein]. Dodecanoyl-[acyl-carrier protein] + NADP+ <=> trans-Dodec-2-enoyl-[acp] + NADPH + H+ (R04725, EC 1.3.1.104). Catalysed by enoyl-[acyl-carrier protein] reductase III: fabL.
* Dodecanoyl-[acyl-carrier protein] + Malonyl-[acyl-carrier protein] <=> 3-Oxotetradecanoyl-[acp]. Dodecanoyl-[acyl-carrier protein] + Malonyl-[acyl-carrier protein] <=> 3-Oxotetradecanoyl-[acp] + CO2 + Acyl-carrier protein (R04726, EC 2.3.1.179). Catalysed by 3-oxoacyl-[acyl-carrier-protein] synthase II: fabF.
* 3-Oxotetradecanoyl-[acp] <=> (3R)-3-Hydroxytetradecanoyl-[acyl-carrier protein]. (3R)-3-Hydroxytetradecanoyl-[acyl-carrier protein] + NADP+ <=> 3-Oxotetradecanoyl-[acp] + NADPH + H+ (R04566, EC 1.1.1.100). Catalysed by 3-oxoacyl-[acyl-carrier protein] reductase: kduD, fabG3_1, novJ, fabG_9, fabG1, fabG_10.
* trans-Tetradec-2-enoyl-[acp] <=> Tetradecanoyl-[acp]. Tetradecanoyl-[acp] + NADP+ <=> trans-Tetradec-2-enoyl-[acp] + NADPH + H+ (R04967, EC 1.3.1.104). Catalysed by enoyl-[acyl-carrier protein] reductase III: fabL.
